One subsystem of ecoli_k12 (kshitijtandon/fisabio-gapseq-workshop), a genome-scale metabolic model of an organism or community that the file does not name: 57 reactions and 13 genes.

1. 2,5-dioxopentanoate:NADP+ 5-oxidoreductase, EC 1.2.1.3, 1.1.1.70
   H2O + NADP + 2,5-Dioxopentanoate ⇌ 2 H+ + NADPH + 2-Oxoglutarate  (cytosol)
   Genes: NP_414846.1 or NP_415816.1 or NP_415903.4 or NP_415933.1 or NP_415961.1 or NP_416042.2 or NP_416260.1 or NP_417147.1 or NP_418045.4

2. Acetaldehyde:NAD+ oxidoreductase, EC 1.2.1.5
   H2O + NAD + Acetaldehyde → 2 H+ + NADH + Acetate  (cytosol)
   Genes: NP_414846.1 or NP_415816.1 or NP_415903.4 or NP_415933.1 or NP_415961.1 or NP_416042.2 or NP_417147.1 or NP_418045.4

3. 3-aminopropanal:NAD+ oxidoreductase, EC 1.2.1.5
   2 H+ + NADH + beta-Alanine ⇌ H2O + NAD + 3-Aminopropanal  (cytosol)
   Genes: NP_414846.1 or NP_415816.1 or NP_415903.4 or NP_415933.1 or NP_415961.1 or NP_416042.2 or NP_417147.1 or NP_418045.4

4. Butanoate:CoA ligase (AMP-forming), EC 6.2.1.2, 6.2.1.3
   ATP + CoA + Butyrate → PPi + H+ + AMP + Butyryl-CoA  (cytosol)
   Genes: NP_414579.4 or NP_416319.1

5. Palmitate:CoA ligase (AMP-forming), EC 6.2.1.2, 6.2.1.3
   ATP + CoA + Palmitate → PPi + H+ + AMP + Palmitoyl-CoA  (cytosol)
   Genes: NP_414579.4 or NP_416319.1

6. D-Glyceraldehyde:NAD+ oxidoreductase, EC 1.2.1.3, 1.1.1.70
   H2O + NAD + D-Glyceraldehyde → 2 H+ + NADH + Glycerate  (cytosol)
   Genes: NP_414846.1 or NP_415816.1 or NP_415903.4 or NP_415933.1 or NP_415961.1 or NP_416042.2 or NP_417147.1 or NP_418045.4

7. 4-Aminobutyraldehyde:NAD+ oxidoreductase, EC 1.2.1.3, 1.1.1.70
   H2O + NADP + 4-Aminobutanal → 2 H+ + NADPH + GABA  (cytosol)
   Genes: NP_414846.1 or NP_415816.1 or NP_415903.4 or NP_415933.1 or NP_415961.1 or NP_416042.2 or NP_417147.1 or NP_418045.4

8. 4-aminobutanal:NAD+ 1-oxidoreductase, EC 1.2.1.19, 1.5.1.35
   H2O + NAD + 4-Aminobutanal → 2 H+ + NADH + GABA  (cytosol)
   Genes: NP_414846.1 or NP_415816.1 or NP_415903.4 or NP_415933.1 or NP_415961.1 or NP_416042.2 or NP_417147.1 or NP_418045.4

9. Indole-3-acetaldehyde:NAD+ oxidoreductase, EC 1.2.1.3, 1.1.1.70
   H2O + NAD + Indoleacetaldehyde ⇌ 2 H+ + NADH + Indoleacetate  (cytosol)
   Genes: NP_414846.1 or NP_415816.1 or NP_415903.4 or NP_415933.1 or NP_415961.1 or NP_416042.2 or NP_417147.1 or NP_418045.4

10. 2-Propyn-1-al:NAD+ oxidoreductase, EC 1.2.1.3, 1.1.1.70
   H2O + NAD + 2-Propyn-1-al ⇌ 2 H+ + NADH + Propynoate  (cytosol)
   Genes: NP_414846.1 or NP_415816.1 or NP_415903.4 or NP_415933.1 or NP_415961.1 or NP_416042.2 or NP_417147.1 or NP_418045.4

11. D-Glucuronolactone:NAD+ oxidoreductase, EC 1.2.1.3, 1.1.1.70
   2 H2O + NAD + Glucurone → 3 H+ + NADH + D-Glucarate  (cytosol)
   Genes: NP_414846.1 or NP_415816.1 or NP_415903.4 or NP_415933.1 or NP_415961.1 or NP_416042.2 or NP_417147.1 or NP_418045.4

12. 4-Trimethylammoniobutanal:NAD+ 1-oxidoreductase, EC 1.2.1.3, 1.1.1.70
   H2O + NAD + 4-Trimethylammoniobutanal ⇌ 2 H+ + NADH + gamma-butyrobetaine  (cytosol)
   Genes: NP_414846.1 or NP_415816.1 or NP_415903.4 or NP_415933.1 or NP_415961.1 or NP_416042.2 or NP_417147.1 or NP_418045.4

13. 3,4-Dihydroxyphenylacetaldehyde:NAD+ oxidoreductase, EC 1.2.1.5
   H2O + NAD + Protocatechuatealdehyde ⇌ 2 H+ + NADH + Homoprotocatechuate  (cytosol)
   Genes: NP_414846.1 or NP_415816.1 or NP_415903.4 or NP_415933.1 or NP_415961.1 or NP_416042.2 or NP_417147.1 or NP_418045.4

14. (S)-Methylmalonate semialdehyde:NAD+ oxidoreductase, EC 1.2.1.3, 1.1.1.70
   H2O + NAD + 3-Oxo-2-methylpropanoate ⇌ 2 H+ + NADH + Methylmalonate  (cytosol)
   Genes: NP_414846.1 or NP_415816.1 or NP_415903.4 or NP_415933.1 or NP_415961.1 or NP_416042.2 or NP_417147.1 or NP_418045.4

15. Imidazole acetaldehyde:NAD+ oxidoreductase, EC 1.2.1.3, 1.1.1.70
   H2O + NAD + Imidazole acetaldehyde ⇌ 2 H+ + NADH + 4-Imidazoleacetate  (cytosol)
   Genes: NP_414846.1 or NP_415816.1 or NP_415903.4 or NP_415933.1 or NP_415961.1 or NP_416042.2 or NP_417147.1 or NP_418045.4

16. 3alpha,7alpha-Dihydroxy-5beta-cholestan-26-al:NAD+ oxidoreductase, EC 1.2.1.3, 1.1.1.70
   H2O + NAD + 3alpha,7alpha-Dihydroxy-5beta-cholestan-26-al ⇌ 2 H+ + NADH + 3alpha,7alpha-Dihydroxy-5beta-cholestanate  (cytosol)
   Genes: NP_414846.1 or NP_415816.1 or NP_415903.4 or NP_415933.1 or NP_415961.1 or NP_416042.2 or NP_417147.1 or NP_418045.4

17. 3,4-Dihydroxymandelaldehyde:NAD+ oxidoreductase, EC 1.2.1.5
   H2O + NAD + 3,4-Dihydroxymandelaldehyde ⇌ 2 H+ + NADH + Dihydroxymandelic acid  (cytosol)
   Genes: NP_414846.1 or NP_415816.1 or NP_415903.4 or NP_415933.1 or NP_415961.1 or NP_416042.2 or NP_417147.1 or NP_418045.4

18. 3-Methoxy-4-hydroxyphenylglycolaldehyde:NAD+ oxidoreductase, EC 1.2.1.5
   H2O + NAD + 3-Methoxy-4-hydroxyphenylglycolaldehyde ⇌ 2 H+ + NADH + Vanillylmandelic acid  (cytosol)
   Genes: NP_414846.1 or NP_415816.1 or NP_415903.4 or NP_415933.1 or NP_415961.1 or NP_416042.2 or NP_417147.1 or NP_418045.4

19. 5-Hydroxyindoleacetaldehyde:NAD+ oxidoreductase, EC 1.2.1.3, 1.1.1.70
   H2O + NAD + 5-Hydroxyindoleacetaldehyde ⇌ 2 H+ + NADH + 5-Hydroxyindoleacetate  (cytosol)
   Genes: NP_414846.1 or NP_415816.1 or NP_415903.4 or NP_415933.1 or NP_415961.1 or NP_416042.2 or NP_417147.1 or NP_418045.4

20. N4-Acetylaminobutanal:NAD+ oxidoreductase, EC 1.2.1.3, 1.1.1.70
   H2O + NAD + N4-Acetylaminobutanal ⇌ 2 H+ + NADH + 4-Acetamidobutanoate  (cytosol)
   Genes: NP_414846.1 or NP_415816.1 or NP_415903.4 or NP_415933.1 or NP_415961.1 or NP_416042.2 or NP_417147.1 or NP_418045.4

21. Chloroacetaldehyde:NAD+ oxidoreductase, EC 1.2.1.3, 1.1.1.70
   H2O + NAD + 2-Chloroethanal ⇌ 2 H+ + NADH + Chloroacetic acid  (cytosol)
   Genes: NP_414846.1 or NP_415816.1 or NP_415903.4 or NP_415933.1 or NP_415961.1 or NP_416042.2 or NP_417147.1 or NP_418045.4

22. Aldehyde:NAD+ oxidoreductase, EC 1.2.1.3, 1.1.1.70
   H2O + NAD + Perillaldehyde ⇌ 2 H+ + NADH + Perillic acid  (cytosol)
   Genes: NP_414846.1 or NP_415816.1 or NP_415903.4 or NP_415933.1 or NP_415961.1 or NP_416042.2 or NP_417147.1 or NP_418045.4

23. FACOAL140(ISO), EC 6.2.1.2, 6.2.1.3
   ATP + CoA + fa1 → PPi + AMP + fa1coa  (cytosol)
   Genes: NP_414579.4 or NP_416319.1

24. FACOAL150(anteiso), EC 6.2.1.2, 6.2.1.3
   ATP + CoA + fa4 → PPi + AMP + fa4coa  (cytosol)
   Genes: NP_414579.4 or NP_416319.1

25. FACOAL150(ISO), EC 6.2.1.2, 6.2.1.3
   ATP + CoA + fa3 → PPi + AMP + fa3coa  (cytosol)
   Genes: NP_414579.4 or NP_416319.1

26. FACOAL160(ISO), EC 6.2.1.2, 6.2.1.3
   ATP + CoA + fa6 → PPi + AMP + fa6coa  (cytosol)
   Genes: NP_414579.4 or NP_416319.1

27. FACOAL170(anteiso), EC 6.2.1.2, 6.2.1.3
   ATP + CoA + fa12 → PPi + AMP + fa12coa  (cytosol)
   Genes: NP_414579.4 or NP_416319.1

28. FACOAL170(ISO), EC 6.2.1.2, 6.2.1.3
   ATP + CoA + fa11 → PPi + AMP + fa11coa  (cytosol)
   Genes: NP_414579.4 or NP_416319.1

29. acyl-coenzyme A ligase, EC 6.2.1.2, 6.2.1.3
   ATP + CoA + Myristic acid → PPi + H+ + AMP + Myristoyl-CoA  (cytosol)
   Genes: NP_414579.4 or NP_416319.1

30. Rubredoxin:NAD+ oxidoreductase, EC 1.18.1.1, 1.6.7.2
   H+ + NAD + 2 Reduced rubredoxin ⇌ NADH + 2 Oxidized rubredoxin  (cytosol)
   Genes: NP_417037.1 or NP_417191.1

31. fatty-acid-CoA ligase (decanoate transport via vectoral Co-A coupling), EC 6.2.1.2, 6.2.1.3
   ATP [cytosol] + CoA [cytosol] + H+ [extracellular space] + Decanoate [extracellular space] → PPi [cytosol] + 2 H+ [cytosol] + AMP [cytosol] + Decanoyl-CoA [cytosol]
   Genes: NP_414579.4 or NP_416319.1

32. fatty-acid-CoA ligase (dodecanoate transport via vectoral Co-A coupling), EC 6.2.1.2, 6.2.1.3
   ATP [cytosol] + CoA [cytosol] + H+ [extracellular space] + ddca [extracellular space] → PPi [cytosol] + 2 H+ [cytosol] + AMP [cytosol] + Lauroyl-CoA [cytosol]
   Genes: NP_414579.4 or NP_416319.1

33. fatty-acid-CoA ligase (tetradecanoate transport via vectoral Co-A coupling), EC 6.2.1.2, 6.2.1.3
   ATP [cytosol] + CoA [cytosol] + H+ [extracellular space] + Myristic acid [extracellular space] → PPi [cytosol] + 2 H+ [cytosol] + AMP [cytosol] + Myristoyl-CoA [cytosol]
   Genes: NP_414579.4 or NP_416319.1

34. fatty-acid-CoA ligase (tetradecenoate transport via vectoral Co-A coupling), EC 6.2.1.2, 6.2.1.3
   ATP [cytosol] + CoA [cytosol] + H+ [extracellular space] + tetradecenoate [extracellular space] → PPi [cytosol] + H+ [cytosol] + AMP [cytosol] + Tetradecenoyl-CoA [cytosol]
   Genes: NP_414579.4 or NP_416319.1

35. fatty-acid-CoA ligase (hexadecanoate transport via vectoral Co-A coupling), EC 6.2.1.2, 6.2.1.3
   ATP [cytosol] + CoA [cytosol] + H+ [extracellular space] + Palmitate [extracellular space] → PPi [cytosol] + 2 H+ [cytosol] + AMP [cytosol] + Palmitoyl-CoA [cytosol]
   Genes: NP_414579.4 or NP_416319.1

36. fatty-acid-CoA ligase (hexadecenoate transport via vectoral Co-A coupling), EC 6.2.1.2, 6.2.1.3
   ATP [cytosol] + CoA [cytosol] + H+ [extracellular space] + hexadecenoate [extracellular space] → PPi [cytosol] + H+ [cytosol] + AMP [cytosol] + Hexadecenoyl-CoA [cytosol]
   Genes: NP_414579.4 or NP_416319.1

37. fatty-acid-CoA ligase (octadecanoate transport via vectoral Co-A coupling), EC 6.2.1.2, 6.2.1.3
   ATP [cytosol] + CoA [cytosol] + H+ [extracellular space] + ocdca [extracellular space] → PPi [cytosol] + 2 H+ [cytosol] + AMP [cytosol] + strcoa [cytosol]
   Genes: NP_414579.4 or NP_416319.1

38. fatty-acid-CoA ligase (octadecenoate transport via vectoral Co-A coupling), EC 6.2.1.2, 6.2.1.3
   ATP [cytosol] + CoA [cytosol] + H+ [extracellular space] + octadecenoate [extracellular space] → PPi [cytosol] + H+ [cytosol] + AMP [cytosol] + Octadecenoyl-CoA [cytosol]
   Genes: NP_414579.4 or NP_416319.1

39. fatty-acid-CoA ligase (hexanoate transport via vectoral Co-A coupling), EC 6.2.1.2, 6.2.1.3
   ATP [cytosol] + CoA [cytosol] + H+ [extracellular space] + Hexanoate [extracellular space] → PPi [cytosol] + 2 H+ [cytosol] + AMP [cytosol] + Hexanoyl-CoA [cytosol]
   Genes: NP_414579.4 or NP_416319.1

40. fatty-acid-CoA ligase (octanoate transport via vectoral Co-A coupling), EC 6.2.1.2, 6.2.1.3
   ATP [cytosol] + CoA [cytosol] + H+ [extracellular space] + octanoate [extracellular space] → PPi [cytosol] + 2 H+ [cytosol] + AMP [cytosol] + Octanoyl-CoA [cytosol]
   Genes: NP_414579.4 or NP_416319.1

41. fatty-acid--CoA ligase (octadecynoate), EC 6.2.1.2, 6.2.1.3
   ATP + CoA + octadecynoate → PPi + AMP + Octadecynoyl-CoA  (cytosol)
   Genes: NP_414579.4 or NP_416319.1

42. acyl-coenzyme A ligase, EC 6.2.1.2, 6.2.1.3
   ATP + CoA + ocdca → PPi + H+ + AMP + strcoa  (cytosol)
   Genes: NP_414579.4 or NP_416319.1

43. acyl-coenzyme A ligase, EC 6.2.1.2, 6.2.1.3
   ATP + CoA + ddca → PPi + H+ + AMP + Lauroyl-CoA  (cytosol)
   Genes: NP_414579.4 or NP_416319.1

44. fatty-acid--CoA ligase (decanoate), peroxisomal, EC 6.2.1.2, 6.2.1.3
   ATP + CoA + Decanoate → PPi + H+ + AMP + Decanoyl-CoA  (cytosol)
   Genes: NP_414579.4 or NP_416319.1

45. 1-octanal dehydrogenase (NAD+), EC 1.2.1.3, 1.1.1.70
   H2O + NAD + octanal ⇌ 2 H+ + NADH + octanoate  (cytosol)
   Genes: NP_414846.1 or NP_415816.1 or NP_415903.4 or NP_415933.1 or NP_415961.1 or NP_416042.2 or NP_417147.1 or NP_418045.4

46. octanoyl-CoA ligase, EC 6.2.1.2, 6.2.1.3
   ATP + CoA + octanoate → PPi + H+ + AMP + Octanoyl-CoA  (cytosol)
   Genes: NP_414579.4 or NP_416319.1

47. fatty aldehyde dehydrogenase, EC 1.2.1.3, 1.1.1.70
   H2O + NAD + 1-Octanal ⇌ 2 H+ + NADH + octanoate  (cytosol)
   Genes: NP_414846.1 or NP_415816.1 or NP_415903.4 or NP_415933.1 or NP_415961.1 or NP_416042.2 or NP_417147.1 or NP_418045.4

48. fatty-acid--CoA ligase (Iso-C16:1), EC 6.2.1.2, 6.2.1.3
   ATP + CoA + Fatty acid (Iso-C16:1) ⇌ PPi + H+ + AMP + Iso-C16:1 CoA  (cytosol)
   Genes: NP_414579.4 or NP_416319.1

49. fatty-acid--CoA ligase (anteiso-C17:1), EC 6.2.1.2, 6.2.1.3
   ATP + CoA + Fatty acid (Anteiso-C17:1) ⇌ PPi + H+ + AMP + Anteiso-C17:1 CoA  (cytosol)
   Genes: NP_414579.4 or NP_416319.1

50. fatty-acid--CoA ligase (Iso-C17:1), EC 6.2.1.2, 6.2.1.3
   ATP + CoA + Fatty acid (Iso-C17:1) ⇌ PPi + H+ + AMP + Iso-C17:1 CoA  (cytosol)
   Genes: NP_414579.4 or NP_416319.1

51. fatty-acid--CoA ligase (Iso-C14:0), EC 6.2.1.2, 6.2.1.3
   ATP + CoA + fa1 → PPi + AMP + Iso-C14:0 CoA  (cytosol)
   Genes: NP_414579.4 or NP_416319.1

52. fatty-acid--CoA ligase (anteiso-C15:0), EC 6.2.1.2, 6.2.1.3
   ATP + CoA + fa4 → PPi + AMP + Anteiso-C15:0 CoA  (cytosol)
   Genes: NP_414579.4 or NP_416319.1

53. fatty-acid--CoA ligase (Iso-C15:0), EC 6.2.1.2, 6.2.1.3
   ATP + CoA + fa3 → PPi + AMP + Iso-C15:0 CoA  (cytosol)
   Genes: NP_414579.4 or NP_416319.1

54. fatty-acid--CoA ligase (Iso-C16:0), EC 6.2.1.2, 6.2.1.3
   ATP + CoA + fa6 → PPi + AMP + Iso-C16:0 CoA  (cytosol)
   Genes: NP_414579.4 or NP_416319.1

55. fatty-acid--CoA ligase (Iso-C17:0), EC 6.2.1.2, 6.2.1.3
   ATP + CoA + fa11 → PPi + AMP + Iso-C17:0 CoA  (cytosol)
   Genes: NP_414579.4 or NP_416319.1

56. acyl coa transferase (c18:1(c9)), EC 6.2.1.2, 6.2.1.3
   ATP + CoA + Oleate → PPi + H+ + AMP + cis-octadec-9-enoyl-coa  (cytosol)
   Genes: NP_414579.4 or NP_416319.1

57. 3-Butyn-1-al:NAD+ oxidoreductase, EC 1.2.1.3, 1.1.1.70
   H2O + NAD + 3-Butyn-1-al ⇌ 2 H+ + NADH + 3-Butynoate  (cytosol)
   Genes: NP_414846.1 or NP_415816.1 or NP_415903.4 or NP_415933.1 or NP_415961.1 or NP_416042.2 or NP_417147.1 or NP_418045.4

Subsystem: octane oxidation